A KEGG organism pathway
Organism: Vibrio anguillarum M3 (Prokaryotes > Bacteria > other Gammaproteobacteria > Vibrio)
Genes are placed on KEGG's reference pathway by orthology. The organism may not use every step.

Reaction sequence 1:
1) Phosphatidate => CDP-diacylglycerol. CTP + Phosphatidate <=> Diphosphate + CDP-diacylglycerol (R01799, EC 2.7.7.41). Catalysed by phosphatidate cytidylyltransferase: N175_04720.
2) CDP-diacylglycerol => Phosphatidylserine. CDP-diacylglycerol + L-Serine <=> CMP + Phosphatidylserine (R01800, EC 2.7.8.8). Catalysed by CDP-diacylglycerol---serine O-phosphatidyltransferase: pssA (N175_14470).
3) Phosphatidylserine => Phosphatidylethanolamine. Phosphatidylserine <=> Phosphatidylethanolamine + CO2 (R02055, EC 4.1.1.65). Catalysed by phosphatidylserine decarboxylase: psd (N175_14330).

Further reactions:
* 1,2-Diacyl-sn-glycerol => Phosphatidate. ATP + 1,2-Diacyl-sn-glycerol <=> ADP + Phosphatidate (R02240, EC 2.7.1.107). Catalysed by diacylglycerol kinase (ATP): N175_08830, N175_15855.
* sn-Glycero-3-phosphocholine => sn-Glycerol 3-phosphate + Choline. sn-Glycero-3-phosphocholine + H2O <=> Choline + sn-Glycerol 3-phosphate (R01030, EC 3.1.4.46). Catalysed by glycerophosphoryl diester phosphodiesterase: N175_08255, glpQ (N175_16460).
* sn-Glycerol 3-phosphate <=> Glycerone phosphate. sn-Glycerol 3-phosphate + NAD+ <=> Glycerone phosphate + NADH + H+ (R00842, EC 1.1.1.94). Catalysed by glycerol-3-phosphate dehydrogenase (NAD(P)+): N175_02745.
* 1-Acyl-sn-glycerol 3-phosphate => Phosphatidate. Phosphatidate + CoA <=> 1-Acyl-sn-glycerol 3-phosphate + Acyl-CoA (R02241, EC 2.3.1.51). Catalysed by 1-acyl-sn-glycerol-3-phosphate acyltransferase: N175_03430.
* sn-Glycerol 3-phosphate <=> Glycerone phosphate. sn-Glycerol 3-phosphate + NADP+ <=> Glycerone phosphate + NADPH + H+ (R00844, EC 1.1.1.94). Catalysed by glycerol-3-phosphate dehydrogenase (NAD(P)+): N175_02745.
* sn-Glycerol 3-phosphate <=> Glycerone phosphate. sn-Glycerol 3-phosphate + FAD <=> Glycerone phosphate + FADH2 (R00848, EC 1.1.5.3). Catalysed by glycerol-3-phosphate dehydrogenase: glpD (N175_15315), glpA (N175_15375); glycerol-3-phosphate dehydrogenase subunit B: N175_15380; glycerol-3-phosphate dehydrogenase subunit C: glpC (N175_15385).
* sn-Glycerol 3-phosphate => 1-Acyl-sn-glycerol 3-phosphate. sn-Glycerol 3-phosphate + Acyl-CoA <=> 1-Acyl-sn-glycerol 3-phosphate + CoA (R00851, EC 2.3.1.15). Catalysed by glycerol-3-phosphate O-acyltransferase: N175_00510.
* sn-Glycerol 3-phosphate => 1-Acyl-sn-glycerol 3-phosphate. Acyl phosphate + sn-Glycerol 3-phosphate <=> 1-Acyl-sn-glycerol 3-phosphate + Orthophosphate (R12241, EC 2.3.1.275). Catalysed by acyl phosphate:glycerol-3-phosphate acyltransferase: N175_13040.
* sn-Glycero-3-phosphoethanolamine => Ethanolamine + sn-Glycerol 3-phosphate. sn-Glycero-3-phosphoethanolamine + H2O <=> Ethanolamine + sn-Glycerol 3-phosphate (R01470, EC 3.1.4.46). Catalysed by glycerophosphoryl diester phosphodiesterase: N175_08255, glpQ.
* CDP-diacylglycerol => Phosphatidylglycerophosphate. CDP-diacylglycerol + sn-Glycerol 3-phosphate <=> CMP + Phosphatidylglycerophosphate (R01801, EC 2.7.8.5). Catalysed by CDP-diacylglycerol---glycerol-3-phosphate 3-phosphatidyltransferase: N175_06990.
* Phosphatidylglycerophosphate => Phosphatidylglycerol. Phosphatidylglycerophosphate + H2O <=> Phosphatidylglycerol + Orthophosphate (R02029, EC 3.1.3.27). Catalysed by phosphatidylglycerophosphatase A: N175_04675; phosphatidylglycerophosphatase B: N175_17535.
* Phosphatidylglycerol => Cardiolipin. 2 Phosphatidylglycerol <=> Cardiolipin + Glycerol (R07390, EC 2.7.8.-). Catalysed by cardiolipin synthase A/B: cls (N175_09200).

Other genes on the map:
* N175_00660: lysophospholipase [K01048; EC 3.1.1.5]

Compounds on the reference map, across all species:
Acyl-CoA; L-Serine; Acetaldehyde; sn-Glycerol 3-phosphate; Glycerone phosphate; Choline; Phosphatidylcholine; Ethanolamine; CDP-diacylglycerol; CDP-choline; Phosphatidylglycerol; Ethanolamine phosphate; Phosphatidylethanolamine; Phosphatidate; CDP-glycerol; CDP-ethanolamine; Choline phosphate; sn-Glycerol 1-phosphate; 1,2-Diacyl-sn-glycerol; sn-Glycero-3-phosphocholine; 1-Acyl-sn-glycerol 3-phosphate; 1-Phosphatidyl-D-myo-inositol; N-Methylethanolamine phosphate; sn-Glycero-3-phosphoethanolamine; Phosphatidyl-N-methylethanolamine; Acetylcholine; Phosphatidylserine; Acylglycerone phosphate; 1-Acylglycerophosphoinositol; L-Serine-phosphoethanolamine; Phosphatidylglycerophosphate; 2-Acyl-sn-glycerol 3-phosphate; 1-Acyl-sn-glycero-3-phosphocholine; 2-Acyl-sn-glycero-3-phosphocholine; Phosphatidyl-N-dimethylethanolamine; 1-Acyl-sn-glycero-3-phosphoethanolamine; 3-(O-Geranylgeranyl)-sn-glycerol 1-phosphate; 2,3-Bis-(O-geranylgeranyl)-sn-glycerol 1-phosphate; 2-Acyl-sn-glycero-3-phosphoethanolamine; 2-Acyl-sn-glycero-3-phosphoserine; Aminoacyl-phosphatidylglycerol; Cardiolipin; Triethanolamine; Diethanolamine; Phosphodimethylethanolamine; CDP-2,3-bis-(O-geranylgeranyl)-sn-glycerol; 1-Acyl-sn-glycero-3-phosphoserine; 1-Acyl-sn-glycero-3-phosphoglycerol; Monolysocardiolipin; Diacylglycerylhomoserine; Diacylglyceryl-N,N,N-trimethylhomoserine; 2,3-Bis-(O-geranylgeranyl)-sn-glycero-1-phospho-L-serine; 2,3-Bis-(O-phytanyl)-sn-glycerol 1-phosphate; Heptaprenylglyceryl phosphate; Heptaprenylglycerol; Diacetylheptaprenylglycerol

Name of this pathway: Glycerophospholipid metabolism - Vibrio anguillarum M3
KEGG pathway lag00564
Class: Metabolism > Lipid metabolism

Modules complete in this genome:
* Phosphatidylethanolamine (PE) biosynthesis, PA => PS => PE (M00093)

Related pathways:
* Glycolysis / Gluconeogenesis; Glycine, serine and threonine metabolism; Glycerolipid metabolism; Inositol phosphate metabolism; Pyruvate metabolism
